Pantothenate and CoA biosynthesis in Helicobacter pylori oki422
Subsystem of 1382924.3 (emmamglass/Bacterial_Pathogens_GENRE_Database), a genome-scale metabolic model of Helicobacter pylori oki422. It holds 10 reactions and 7 genes.
The model file names no subsystems; reactions are grouped by the subsystem or pathway that their identifiers have in BiGG, VMH, KEGG or MetaCyc, so a group may be only a fragment of its pathway.
Identifiers like hpyk:HPAKL86_03515 are KEGG genes, often of other species, which seem to stand in for this genome's matching genes.

- ALCTT + NADPH + H+ ⇌ 2,3-Dihydroxy-isovalerate + NADP in the cytosol. 2,3-Dihydroxy-3-Methylbutanoate:Nadp+ Oxidoreductase (Isomerizing) (EC 1.1.1.86), encoded by hpyk:HPAKL86_03515.
- 5-10-Methylenetetrahydrofolate + H2O + 3-Methyl-2-oxobutanoate ⇌ 2-Dehydropantoate + Tetrahydrofolate in the cytosol. 3-CH3-2-OXOBUTANOATE-OH-CH3-XFER-RXN (EC 2.1.2.11), encoded by hpyb:HPOKI102_02250.
- Pantetheine + ATP ⇌ Phosphopantetheine + ADP + H+ in the cytosol. ATP:pantothenate 4'-phosphotransferase (EC 2.7.1.33, 2.7.1.34), encoded by hpyf:HPOKI422_02705.
- Phosphopantetheine + ATP → Dephospho-CoA + PPi in the cytosol. Pantetheine-Phosphate Adenylyltransferase (EC 2.7.7.3), encoded by hpyc:HPOKI112_07475.
- ATP + Dephospho-CoA → ADP + CoA + H+ in the cytosol. Dephospho-Coa Kinase (EC 2.7.1.24), encoded by hpyc:HPOKI112_02865.
- ATP + PAN ⇌ 4-phosphopantothenate + ADP + H+ in the cytosol. ATP:pantothenate 4'-phosphotransferase (EC 2.7.1.33), encoded by hpyf:HPOKI422_02705.
- 4-phosphopantothenate + CTP + L-Cysteine → PPi + CMP + 2 H+ + (R)-4'-Phosphopantothenoyl-L-cysteine in the cytosol. (R)-4'-Phosphopantothenate:L-Cysteine Ligase (EC 6.3.2.5), encoded by hpyo:HPOK113_0854.
- N-Pantothenoylcysteine + ATP ⇌ (R)-4'-Phosphopantothenoyl-L-cysteine + ADP + H+ in the cytosol. ATP:pantothenate 4'-phosphotransferase (EC 2.7.1.33), encoded by hpyf:HPOKI422_02705.
- (R)-4'-Phosphopantothenoyl-L-cysteine + H+ → CO2 + Phosphopantetheine in the cytosol. N-[(R)-4'-Phosphopantothenoyl]-L-cysteine carboxy-lyase (EC 4.1.1.36), encoded by hpyo:HPOK113_0854.
- apo-ACP + CoA ⇌ Adenosine 3-5-bisphosphate + ACP in the cytosol. CoA:apo-[acyl-carrier-protein] pantetheinephosphotransferase (EC 2.7.8.-, 2.7.8.7), encoded by hpyb:HPOKI102_03005.

Genes: hpyk:HPAKL86_03515, hpyc:HPOKI112_07475, hpyc:HPOKI112_02865, hpyb:HPOKI102_02250, hpyf:HPOKI422_02705, hpyo:HPOK113_0854, hpyb:HPOKI102_03005